Carbon metabolism - Paenibacillus albus
KEGG pathway palb01200
Organism: Paenibacillus albus (Prokaryotes > Bacteria > Bacilli > Paenibacillus)
Genes are placed on KEGG's reference pathway by orthology. The organism may not use every step.
Class: Pathway map

Carbon metabolism is the most basic aspect of life. This map presents an overall view of central carbon metabolism, where the number of carbons is shown for each compound denoted by a circle, excluding a cofactor (CoA, CoM, THF, or THMPT) that is replaced by an asterisk. The map contains carbon utilization pathways of glycolysis (map00010), pentose phosphate pathway (map00030), and citrate cycle (map00020), and six known carbon fixation pathways (map00710 and map00720) as well as some pathways of methane metabolism (map00680). The six carbon fixation pathways are: (1) reductive pentose phosphate cycle (Calvin cycle) in plants and cyanobacteria that perform oxygenic photosynthesis, (2) reductive citrate cycle in photosynthetic green sulfur bacteria and some chemolithoautotrophs, (3) 3-hydroxypropionate bi-cycle in photosynthetic green nonsulfur bacteria, two variants of 4-hydroxybutyrate pathways in Crenarchaeota called (4) hydroxypropionate-hydroxybutyrate cycle and (5) dicarboxylate-hydroxybutyrate cycle, and (6) reductive acetyl-CoA pathway in methanogenic bacteria.

## Pentose phosphate pathway (Pentose phosphate cycle) (module M00004, complete in this genome)
Step 1: beta-D-Glucose 6-phosphate => D-Glucono-1,5-lactone 6-phosphate. beta-D-Glucose 6-phosphate + NADP+ <=> D-Glucono-1,5-lactone 6-phosphate + NADPH + H+ (R02736, EC 1.1.1.363, 1.1.1.49). Catalysed by glucose-6-phosphate 1-dehydrogenase: EJC50_08475, EJC50_28300. Alternatively: beta-D-Glucose 6-phosphate + NAD+ <=> D-Glucono-1,5-lactone 6-phosphate + NADH + H+ (R10907, EC 1.1.1.363). Catalysed by glucose-6-phosphate 1-dehydrogenase: EJC50_08475, EJC50_28300.
Step 2: D-Glucono-1,5-lactone 6-phosphate => 6-Phospho-D-gluconate. D-Glucono-1,5-lactone 6-phosphate + H2O <=> 6-Phospho-D-gluconate (R02035, EC 3.1.1.31). Catalysed by 6-phosphogluconolactonase: EJC50_03895, EJC50_18085.
Step 3: 6-Phospho-D-gluconate => D-Ribulose 5-phosphate. 6-Phospho-D-gluconate + NADP+ <=> D-Ribulose 5-phosphate + CO2 + NADPH + H+ (R01528, EC 1.1.1.44). Catalysed by 6-phosphogluconate dehydrogenase: gnd (EJC50_15790), gndA (EJC50_22370). Alternatively: 6-Phospho-D-gluconate + NAD+ <=> D-Ribulose 5-phosphate + CO2 + NADH + H+ (R10221, EC 1.1.1.343). Catalysed by 6-phosphogluconate dehydrogenase: gnd, gndA.
Step 4: D-Ribulose 5-phosphate <=> D-Xylulose 5-phosphate (R01529, EC 5.1.3.1). Catalysed by ribulose-phosphate 3-epimerase: EJC50_22090.
Step 5: From the product of step 3: D-Ribulose 5-phosphate <=> D-Ribose 5-phosphate. D-Ribose 5-phosphate <=> D-Ribulose 5-phosphate (R01056, EC 5.3.1.6). Catalysed by ribose 5-phosphate isomerase A: rpiA (EJC50_17410); ribose 5-phosphate isomerase B: rpiB (EJC50_02195), rpiB (EJC50_27520).
Step 6: D-Ribose 5-phosphate + D-Xylulose 5-phosphate <=> Sedoheptulose 7-phosphate + D-Glyceraldehyde 3-phosphate. Sedoheptulose 7-phosphate + D-Glyceraldehyde 3-phosphate <=> D-Ribose 5-phosphate + D-Xylulose 5-phosphate (R01641, EC 2.2.1.1). Catalysed by transketolase: tkt (EJC50_08480), tkt (EJC50_27325).
Step 7: Sedoheptulose 7-phosphate + D-Glyceraldehyde 3-phosphate <=> D-Erythrose 4-phosphate + D-Fructose 6-phosphate (R08575, EC 2.2.1.2). Catalysed by transaldolase: fsa (EJC50_08485).
Step 8: D-Erythrose 4-phosphate + D-Xylulose 5-phosphate <=> D-Fructose 6-phosphate + D-Glyceraldehyde 3-phosphate. D-Fructose 6-phosphate + D-Glyceraldehyde 3-phosphate <=> D-Erythrose 4-phosphate + D-Xylulose 5-phosphate (R01067, EC 2.2.1.1). Catalysed by transketolase: tkt.
Step 9: D-Fructose 6-phosphate <=> alpha-D-Glucose 6-phosphate. alpha-D-Glucose 6-phosphate <=> D-Fructose 6-phosphate (R13199, EC 5.3.1.9). Catalysed by glucose-6-phosphate isomerase: EJC50_27310.
Step 10: alpha-D-Glucose 6-phosphate <=> beta-D-Glucose 6-phosphate (R02739, EC 5.3.1.9). Catalysed by glucose-6-phosphate isomerase: EJC50_27310.

## Glycolysis (Embden-Meyerhof pathway), glucose => pyruvate (module M00001, complete in this genome)
Step 1: alpha-D-Glucose => alpha-D-Glucose 6-phosphate. ATP + alpha-D-Glucose <=> ADP + alpha-D-Glucose 6-phosphate (R01786, EC 2.7.1.2). Catalysed by glucokinase: EJC50_00635, EJC50_03035, EJC50_05285, EJC50_25070, EJC50_27625.
Step 2: alpha-D-Glucose 6-phosphate <=> D-Fructose 6-phosphate. Reaction R13199 (EJC50_27310), as in step 9 of module M00004.
Step 3: D-Fructose 6-phosphate => D-Fructose 1,6-bisphosphate. ATP + D-Fructose 6-phosphate <=> ADP + D-Fructose 1,6-bisphosphate (R00756, EC 2.7.1.11). Catalysed by 6-phosphofructokinase 1: pfkA (EJC50_11825).
Step 4: D-Fructose 1,6-bisphosphate <=> Glycerone phosphate + D-Glyceraldehyde 3-phosphate (R01068, EC 4.1.2.13). Catalysed by fructose-bisphosphate aldolase, class I: EJC50_05465; fructose-bisphosphate aldolase, class II: fba (EJC50_05080).
Step 5: Glycerone phosphate <=> D-Glyceraldehyde 3-phosphate. D-Glyceraldehyde 3-phosphate <=> Glycerone phosphate (R01015, EC 5.3.1.1). Catalysed by triosephosphate isomerase (TIM): EJC50_05345.
Step 6: D-Glyceraldehyde 3-phosphate <=> 3-Phospho-D-glyceroyl phosphate. D-Glyceraldehyde 3-phosphate + Orthophosphate + NAD+ <=> 3-Phospho-D-glyceroyl phosphate + NADH + H+ (R01061, EC 1.2.1.12). Catalysed by glyceraldehyde 3-phosphate dehydrogenase (phosphorylating): gap (EJC50_05335), EJC50_25350.
Step 7: 3-Phospho-D-glyceroyl phosphate <=> 3-Phospho-D-glycerate. ATP + 3-Phospho-D-glycerate <=> ADP + 3-Phospho-D-glyceroyl phosphate (R01512, EC 2.7.2.3). Catalysed by phosphoglycerate kinase: EJC50_05340.
Step 8: 3-Phospho-D-glycerate <=> 2-Phospho-D-glycerate. 2-Phospho-D-glycerate <=> 3-Phospho-D-glycerate (R01518, EC 5.4.2.11, 5.4.2.12). Catalysed by 2,3-bisphosphoglycerate-dependent phosphoglycerate mutase: EJC50_07020, EJC50_20385, EJC50_25270; 2,3-bisphosphoglycerate-independent phosphoglycerate mutase: EJC50_05350; 2,3-bisphosphoglycerate-dependent phosphoglycerate mutase: EJC50_14510, EJC50_16190.
Step 9: 2-Phospho-D-glycerate <=> Phosphoenolpyruvate. 2-Phospho-D-glycerate <=> Phosphoenolpyruvate + H2O (R00658, EC 4.2.1.11). Catalysed by enolase 1/2/3: EJC50_05355.
Step 10: Phosphoenolpyruvate => Pyruvate. ATP + Pyruvate <=> ADP + Phosphoenolpyruvate (R00200, EC 2.7.1.40). Catalysed by pyruvate kinase: pyk (EJC50_07115), pyk (EJC50_11625).

## Citrate cycle, second carbon oxidation, 2-oxoglutarate => oxaloacetate (module M00011, complete in this genome)
Step 1: 2-Oxoglutarate + Enzyme N6-(lipoyl)lysine => [Dihydrolipoyllysine-residue succinyltransferase] S-succinyldihydrolipoyllysine. 2-Oxoglutarate + Thiamin diphosphate <=> 3-Carboxy-1-hydroxypropyl-ThPP + CO2 (R00621, EC 1.2.4.2). Catalysed by 2-oxoglutarate dehydrogenase E1 component: EJC50_21140. Then: 3-Carboxy-1-hydroxypropyl-ThPP + Enzyme N6-(lipoyl)lysine <=> [Dihydrolipoyllysine-residue succinyltransferase] S-succinyldihydrolipoyllysine + Thiamin diphosphate (R03316, EC 1.2.4.2). Catalysed by 2-oxoglutarate dehydrogenase E1 component: EJC50_21140. Alternatively: 2-Oxoglutarate + Enzyme N6-(lipoyl)lysine <=> [Dihydrolipoyllysine-residue succinyltransferase] S-succinyldihydrolipoyllysine + CO2 (R01700, EC 1.2.4.2). Catalysed by 2-oxoglutarate dehydrogenase E1 component: EJC50_21140.
Step 2: [Dihydrolipoyllysine-residue succinyltransferase] S-succinyldihydrolipoyllysine => Succinyl-CoA + Enzyme N6-(dihydrolipoyl)lysine. Succinyl-CoA + Enzyme N6-(dihydrolipoyl)lysine <=> CoA + [Dihydrolipoyllysine-residue succinyltransferase] S-succinyldihydrolipoyllysine (R02570, EC 2.3.1.61). Catalysed by 2-oxoglutarate dehydrogenase E2 component (dihydrolipoamide succinyltransferase): odhB (EJC50_21135).
Step 3: Enzyme N6-(dihydrolipoyl)lysine => Enzyme N6-(lipoyl)lysine. Enzyme N6-(dihydrolipoyl)lysine + NAD+ <=> Enzyme N6-(lipoyl)lysine + NADH + H+ (R07618, EC 1.8.1.4). Catalysed by dihydrolipoyl dehydrogenase: lpdA (EJC50_14020), lpdA (EJC50_18145), lpdA (EJC50_21400).
* Alternative to steps 1-2: 2-Oxoglutarate <=> Succinyl-CoA. 2 Reduced ferredoxin + Succinyl-CoA + CO2 + 2 H+ <=> 2 Oxidized ferredoxin + 2-Oxoglutarate + CoA (R01197, EC 1.2.7.11, 1.2.7.3). Catalysed by 2-oxoglutarate/2-oxoacid ferredoxin oxidoreductase subunit alpha: EJC50_15555; 2-oxoglutarate/2-oxoacid ferredoxin oxidoreductase subunit beta: EJC50_15560.
Step 4: Succinyl-CoA <=> Succinate. ATP + Succinate + CoA <=> ADP + Orthophosphate + Succinyl-CoA (R00405, EC 6.2.1.5). Catalysed by succinyl-CoA synthetase alpha subunit: sucD (EJC50_15085); succinyl-CoA synthetase beta subunit: EJC50_15080.
Step 5: Succinate <=> Fumarate. Quinone + Succinate <=> Hydroquinone + Fumarate (R02164, EC 1.3.5.1). Catalysed by succinate dehydrogenase flavoprotein subunit: sdhA (EJC50_11125); succinate dehydrogenase iron-sulfur subunit: sdhB (EJC50_11130); succinate dehydrogenase cytochrome b subunit: EJC50_11120, EJC50_20245.
Step 6: Fumarate <=> (S)-Malate. (S)-Malate <=> Fumarate + H2O (R01082, EC 4.2.1.2). Catalysed by fumarate hydratase, class I: EJC50_25680; fumarate hydratase, class II: fumC (EJC50_26680).
Step 7: (S)-Malate => Oxaloacetate. (S)-Malate + NAD+ <=> Oxaloacetate + NADH + H+ (R00342, EC 1.1.1.37). Catalysed by malate dehydrogenase: mdh (EJC50_11665). Alternatively: (S)-Malate + Quinone <=> Oxaloacetate + Hydroquinone (R00361, EC 1.1.5.4). Catalysed by malate dehydrogenase (quinone): EJC50_17325.

## Methylcitrate cycle (module M00982, complete in this genome)
Step 1: Oxaloacetate + Propanoyl-CoA <=> 2-Methylcitrate. 2-Methylcitrate + CoA <=> Propanoyl-CoA + Oxaloacetate + H2O (R00931, EC 2.3.3.5). Catalysed by 2-methylcitrate synthase: EJC50_08520, citZ (EJC50_11655).
Step 2: 2-Methylcitrate => 2-Methyl-trans-aconitate. Reaction R11263. No gene is listed for this step.
Step 3: 2-Methyl-trans-aconitate => (Z)-But-2-ene-1,2,3-tricarboxylate. Reaction R11264. No gene is listed for this step.
* Alternative to steps 2-3: 2-Methylcitrate => (Z)-But-2-ene-1,2,3-tricarboxylate. 2-Methylcitrate <=> (Z)-But-2-ene-1,2,3-tricarboxylate + H2O (R04424, EC 4.2.1.79). Catalysed by 2-methylcitrate dehydratase: EJC50_08525.
Step 4: (Z)-But-2-ene-1,2,3-tricarboxylate <=> (2S,3R)-3-Hydroxybutane-1,2,3-tricarboxylate. (2S,3R)-3-Hydroxybutane-1,2,3-tricarboxylate <=> (Z)-But-2-ene-1,2,3-tricarboxylate + H2O (R04425, EC 4.2.1.99). Catalysed by aconitate hydratase A / 2-methylisocitrate dehydratase: acnA (EJC50_07285).
Step 5: (2S,3R)-3-Hydroxybutane-1,2,3-tricarboxylate <=> Succinate. (2S,3R)-3-Hydroxybutane-1,2,3-tricarboxylate <=> Pyruvate + Succinate (R00409, EC 4.1.3.30). Catalysed by methylisocitrate lyase: EJC50_08515.
Step 6: Succinate <=> Fumarate. Reaction R02164 (sdhA, sdhB, EJC50_11120, EJC50_20245), as in step 5 of module M00011.
Step 7: Fumarate <=> (S)-Malate. Reaction R01082 (EJC50_25680, fumC), as in step 6 of module M00011.
Step 8: (S)-Malate => Oxaloacetate. Reaction R00342 (mdh), as in step 7 of module M00011. Alternatively: Reaction R00361 (EJC50_17325), as in step 7 of module M00011.

## Formaldehyde assimilation, ribulose monophosphate pathway (module M00345, complete in this genome)
Step 1: D-Ribulose 5-phosphate + Formaldehyde <=> D-arabino-Hex-3-ulose 6-phosphate (R05338, EC 4.1.2.43). Catalysed by 3-hexulose-6-phosphate synthase: EJC50_17680, hxlA (EJC50_19855).
Step 2: D-arabino-Hex-3-ulose 6-phosphate <=> D-Fructose 6-phosphate (R05339, EC 5.3.1.27). Catalysed by 6-phospho-3-hexuloisomerase: hxlB (EJC50_19850).
Step 3: D-Fructose 6-phosphate => D-Fructose 1,6-bisphosphate. Reaction R00756 (pfkA), as in step 3 of module M00001.
Step 4: D-Fructose 1,6-bisphosphate <=> D-Glyceraldehyde 3-phosphate. Reaction R01068 (EJC50_05465, fba), as in step 4 of module M00001.

## Glycine cleavage system (module M00621, complete in this genome)
Step 1: Glycine + Lipoylprotein <=> [Protein]-S8-aminomethyldihydrolipoyllysine + CO2 (R03425, EC 1.4.4.2). Catalysed by glycine cleavage system P protein (glycine dehydrogenase) subunit 1: EJC50_20235; glycine cleavage system P protein (glycine dehydrogenase) subunit 2: EJC50_20240.
Step 2: [Protein]-S8-aminomethyldihydrolipoyllysine + Tetrahydrofolate <=> Dihydrolipoylprotein + 5,10-Methylenetetrahydrofolate + Ammonia (R04125, EC 2.1.2.10). Catalysed by glycine cleavage system T protein (aminomethyltransferase): gcvT (EJC50_20230).
Step 3: Dihydrolipoylprotein => Lipoylprotein. Dihydrolipoylprotein + NAD+ <=> Lipoylprotein + NADH + H+ (R03815, EC 1.8.1.4). Catalysed by dihydrolipoyl dehydrogenase: lpdA.
Step 4: From the substrate of step 2: Glycine + Tetrahydrofolate => Ammonia + 5,10-Methylenetetrahydrofolate. Glycine + Tetrahydrofolate + NAD+ <=> 5,10-Methylenetetrahydrofolate + Ammonia + CO2 + NADH + H+ (R01221, EC 1.4.1.27). Catalysed by glycine cleavage system P protein (glycine dehydrogenase) subunit 1: EJC50_20235; glycine cleavage system P protein (glycine dehydrogenase) subunit 2: EJC50_20240; dihydrolipoyl dehydrogenase: lpdA; glycine cleavage system T protein (aminomethyltransferase): gcvT; glycine cleavage system H protein: gcvH (EJC50_20225).

## Serine biosynthesis, glycerate-3P => serine (module M00020, complete in this genome)
Step 1: 3-Phospho-D-glycerate => 3-Phosphonooxypyruvate. 3-Phospho-D-glycerate + NAD+ <=> 3-Phosphonooxypyruvate + NADH + H+ (R01513, EC 1.1.1.95). Catalysed by D-3-phosphoglycerate dehydrogenase / 2-oxoglutarate reductase: EJC50_14245, EJC50_18140.
Step 2: 3-Phosphonooxypyruvate => O-Phospho-L-serine. O-Phospho-L-serine + 2-Oxoglutarate <=> 3-Phosphonooxypyruvate + L-Glutamate (R04173, EC 2.6.1.52). Catalysed by phosphoserine aminotransferase: serC (EJC50_11285).
Step 3: O-Phospho-L-serine => L-Serine. O-Phospho-L-serine + H2O <=> L-Serine + Orthophosphate (R00582, EC 3.1.3.3). Catalysed by phosphoserine phosphatase: EJC50_21540.

## Cysteine biosynthesis, serine => cysteine (module M00021, complete in this genome)
Step 1: L-Serine => O-Acetyl-L-serine. L-Serine + Acetyl-CoA <=> O-Acetyl-L-serine + CoA (R00586, EC 2.3.1.30). Catalysed by serine O-acetyltransferase: cysE (EJC50_01260), EJC50_02015.
Step 2: O-Acetyl-L-serine + Hydrogen sulfide => L-Cysteine. O-Acetyl-L-serine + Hydrogen sulfide <=> L-Cysteine + Acetate (R00897, EC 2.5.1.47). Catalysed by cysteine synthase: cysK (EJC50_04050), cysK (EJC50_26500).

## Phosphate acetyltransferase-acetate kinase pathway, acetyl-CoA => acetate (module M00579, complete in this genome)
Step 1: Acetyl-CoA <=> Acetyl phosphate. Acetyl-CoA + Orthophosphate <=> CoA + Acetyl phosphate (R00230, EC 2.3.1.8). Catalysed by putative phosphotransacetylase: pduL (EJC50_15565).
Step 2: Acetyl phosphate <=> Acetate. ATP + Acetate <=> ADP + Acetyl phosphate (R00315, EC 2.7.2.1). Catalysed by acetate kinase: EJC50_14700.

## Reductive pentose phosphate cycle (Calvin cycle) (module M00165, partly present)
Step 1: CO2 + D-Ribulose 1,5-bisphosphate => 3-Phospho-D-glycerate. Reaction R00024. No gene is listed for this step.
Step 2: 3-Phospho-D-glycerate <=> 3-Phospho-D-glyceroyl phosphate. Reaction R01512 (EJC50_05340), as in step 7 of module M00001.
Step 3: 3-Phospho-D-glyceroyl phosphate <=> D-Glyceraldehyde 3-phosphate. Reaction R01061 (gap, EJC50_25350), as in step 6 of module M00001.
Step 4: D-Glyceraldehyde 3-phosphate <=> Glycerone phosphate. Reaction R01015 (EJC50_05345), as in step 5 of module M00001.
Step 5: D-Glyceraldehyde 3-phosphate + Glycerone phosphate <=> D-Fructose 1,6-bisphosphate. Reaction R01068 (EJC50_05465, fba), as in step 4 of module M00001.
Step 6: D-Fructose 1,6-bisphosphate => D-Fructose 6-phosphate. D-Fructose 1,6-bisphosphate + H2O <=> D-Fructose 6-phosphate + Orthophosphate (R00762, EC 3.1.3.11). Catalysed by fructose-1,6-bisphosphatase II: glpX (EJC50_25975).
Step 7: D-Fructose 6-phosphate + D-Glyceraldehyde 3-phosphate <=> D-Erythrose 4-phosphate + D-Xylulose 5-phosphate. Reaction R01067 (tkt), as in step 8 of module M00004.
Step 8: D-Erythrose 4-phosphate + Glycerone phosphate => Sedoheptulose 1,7-bisphosphate. Sedoheptulose 1,7-bisphosphate <=> Glycerone phosphate + D-Erythrose 4-phosphate (R01829, EC 4.1.2.13). Catalysed by fructose-bisphosphate aldolase, class I: EJC50_05465; fructose-bisphosphate aldolase, class II: fba.
Step 9: From the product of step 7: D-Erythrose 4-phosphate + D-Fructose 6-phosphate <=> Sedoheptulose 7-phosphate + D-Glyceraldehyde 3-phosphate. Reaction R08575 (fsa), as in step 7 of module M00004.
Step 10: From the product of step 8: Sedoheptulose 1,7-bisphosphate => Sedoheptulose 7-phosphate. Reaction R01845. No gene is listed for this step.
Step 11: Sedoheptulose 7-phosphate + D-Glyceraldehyde 3-phosphate <=> D-Ribose 5-phosphate + D-Xylulose 5-phosphate. Reaction R01641 (tkt), as in step 6 of module M00004.
Step 12: D-Ribose 5-phosphate <=> D-Ribulose 5-phosphate. Reaction R01056 (rpiA, rpiB), as in step 5 of module M00004.
Step 13: From the product of step 11: D-Xylulose 5-phosphate <=> D-Ribulose 5-phosphate. Reaction R01529 (EJC50_22090), as in step 4 of module M00004.
Step 14: D-Ribulose 5-phosphate => D-Ribulose 1,5-bisphosphate. Reaction R01523. No gene is listed for this step.

## Citrate cycle (TCA cycle, Krebs cycle) (module M00009, partly present)
Step 1: Acetyl-CoA + Oxaloacetate <=> Citrate. Citrate + CoA <=> Acetyl-CoA + H2O + Oxaloacetate (R00351, EC 2.3.3.5). Catalysed by 2-methylcitrate synthase: EJC50_08520, citZ.
Step 2: Citrate => Isocitrate. Citrate <=> cis-Aconitate + H2O (R01325, EC 4.2.1.3). Catalysed by aconitate hydratase A / 2-methylisocitrate dehydratase: acnA. Then: Isocitrate <=> cis-Aconitate + H2O (R01900, EC 4.2.1.3). Catalysed by aconitate hydratase A / 2-methylisocitrate dehydratase: acnA. Alternatively: Citrate <=> Isocitrate (R01324, EC 4.2.1.3). Catalysed by aconitate hydratase A / 2-methylisocitrate dehydratase: acnA.
Step 3: Isocitrate => 2-Oxoglutarate. Reaction R01899 then R00268 or R00267 or R00709. No gene is listed for this step.
Step 4: 2-Oxoglutarate + Enzyme N6-(lipoyl)lysine => [Dihydrolipoyllysine-residue succinyltransferase] S-succinyldihydrolipoyllysine. Reaction R00621 (EJC50_21140), as in step 1 of module M00011. Then: Reaction R03316 (EJC50_21140), as in step 1 of module M00011. Alternatively: Reaction R01700 (EJC50_21140), as in step 1 of module M00011.
Step 5: [Dihydrolipoyllysine-residue succinyltransferase] S-succinyldihydrolipoyllysine => Succinyl-CoA + Enzyme N6-(dihydrolipoyl)lysine. Reaction R02570 (odhB), as in step 2 of module M00011.
Step 6: Enzyme N6-(dihydrolipoyl)lysine => Enzyme N6-(lipoyl)lysine. Reaction R07618 (lpdA), as in step 3 of module M00011.
* Alternative to steps 4-5: 2-Oxoglutarate <=> Succinyl-CoA. Reaction R01197 (EJC50_15555, EJC50_15560), as in the alternative to steps 1-2 of module M00011.
Step 7: Succinyl-CoA <=> Succinate. Reaction R00405 (sucD, EJC50_15080), as in step 4 of module M00011.
Step 8: Succinate <=> Fumarate. Reaction R02164 (sdhA, sdhB, EJC50_11120, EJC50_20245), as in step 5 of module M00011.
Step 9: Fumarate <=> (S)-Malate. Reaction R01082 (EJC50_25680, fumC), as in step 6 of module M00011.
Step 10: (S)-Malate => Oxaloacetate. Reaction R00342 (mdh), as in step 7 of module M00011. Alternatively: Reaction R00361 (EJC50_17325), as in step 7 of module M00011.

## Formaldehyde assimilation, serine pathway (module M00346, partly present)
Step 1: Glycine => L-Serine. 5,10-Methylenetetrahydrofolate + Glycine + H2O <=> Tetrahydrofolate + L-Serine (R00945, EC 2.1.2.1). Catalysed by glycine hydroxymethyltransferase: EJC50_02185.
Step 2: L-Serine => Hydroxypyruvate. Reaction R00588. No gene is listed for this step.
Step 3: Hydroxypyruvate => D-Glycerate. D-Glycerate + NAD+ <=> Hydroxypyruvate + NADH + H+ (R01388, EC 1.1.1.29). Catalysed by glycerate dehydrogenase: EJC50_14875.
Step 4: D-Glycerate => 2-Phospho-D-glycerate. Reaction R08572. No gene is listed for this step.
Step 5: 2-Phospho-D-glycerate <=> Phosphoenolpyruvate. Reaction R00658 (EJC50_05355), as in step 9 of module M00001.
Step 6: Phosphoenolpyruvate => Oxaloacetate. Orthophosphate + Oxaloacetate <=> H2O + Phosphoenolpyruvate + CO2 (R00345, EC 4.1.1.31). Catalysed by phosphoenolpyruvate carboxylase: EJC50_00865.
Step 7: Oxaloacetate <=> (S)-Malate. Reaction R00342 (mdh), as in step 7 of module M00011.
Step 8: (S)-Malate => L-Malyl-CoA. Reaction R01256. No gene is listed for this step.
Step 9: L-Malyl-CoA <=> Glyoxylate. Reaction R00473. No gene is listed for this step.
Step 10: Glyoxylate => Glycine. Reaction R00588. No gene is listed for this step.

## Semi-phosphorylative Entner-Doudoroff pathway, gluconate => glycerate-3P (module M00308, partly present)
Step 1: D-Gluconic acid => 2-Dehydro-3-deoxy-D-gluconate. Reaction R01538. No gene is listed for this step.
Step 2: 2-Dehydro-3-deoxy-D-gluconate => 2-Dehydro-3-deoxy-6-phospho-D-gluconate. ATP + 2-Dehydro-3-deoxy-D-gluconate <=> ADP + 2-Dehydro-3-deoxy-6-phospho-D-gluconate (R01541, EC 2.7.1.45). Catalysed by 2-dehydro-3-deoxygluconokinase: EJC50_05455.
Step 3: 2-Dehydro-3-deoxy-6-phospho-D-gluconate <=> D-Glyceraldehyde 3-phosphate + Pyruvate (R05605, EC 4.1.2.14). Catalysed by 2-dehydro-3-deoxyphosphogluconate aldolase / (4S)-4-hydroxy-2-oxoglutarate aldolase: EJC50_09785.
Step 4: D-Glyceraldehyde 3-phosphate <=> 3-Phospho-D-glyceroyl phosphate. Reaction R01061 (gap, EJC50_25350), as in step 6 of module M00001.
Step 5: 3-Phospho-D-glyceroyl phosphate <=> 3-Phospho-D-glycerate. Reaction R01512 (EJC50_05340), as in step 7 of module M00001.

## Further reactions
* Acetyl-CoA => Malonyl-CoA. ATP + Acetyl-CoA + HCO3- <=> ADP + Orthophosphate + Malonyl-CoA (R00742, EC 6.4.1.2). Catalysed by acetyl-CoA carboxylase, biotin carboxylase subunit: accC (EJC50_13920); acetyl-CoA carboxylase carboxyl transferase subunit alpha: EJC50_11620; acetyl-CoA carboxylase carboxyl transferase subunit beta: EJC50_11615; acetyl-CoA carboxylase biotin carboxyl carrier protein: accB (EJC50_13915).
* (S)-3-Hydroxybutanoyl-CoA <=> Acetoacetyl-CoA. (S)-3-Hydroxybutanoyl-CoA + NAD+ <=> Acetoacetyl-CoA + NADH + H+ (R01975, EC 1.1.1.35). Catalysed by 3-hydroxyacyl-CoA dehydrogenase: EJC50_07060.
* Acetoacetyl-CoA <=> Acetyl-CoA. 2 Acetyl-CoA <=> CoA + Acetoacetyl-CoA (R00238, EC 2.3.1.9). Catalysed by acetyl-CoA C-acetyltransferase: EJC50_08500, EJC50_19560.
* Acetyl-CoA <=> Pyruvate. 2 Reduced ferredoxin + Acetyl-CoA + CO2 + 2 H+ <=> 2 Oxidized ferredoxin + Pyruvate + CoA (R01196, EC 1.2.7.1, 1.2.7.11). Catalysed by pyruvate ferredoxin oxidoreductase alpha subunit: EJC50_21300; pyruvate ferredoxin oxidoreductase gamma subunit: EJC50_21305; 2-oxoglutarate/2-oxoacid ferredoxin oxidoreductase subunit alpha: EJC50_15555; 2-oxoglutarate/2-oxoacid ferredoxin oxidoreductase subunit beta: EJC50_15560.
* (R)-3-Hydroxybutanoyl-CoA <=> Crotonoyl-CoA. (R)-3-Hydroxybutanoyl-CoA <=> Crotonoyl-CoA + H2O (R03027, EC 4.2.1.55). Catalysed by 3-hydroxybutyryl-CoA dehydratase: EJC50_19550.
* Hydrogen peroxide => Oxygen. 2 Hydrogen peroxide <=> Oxygen + 2 H2O (R00009, EC 1.11.1.6). Catalysed by catalase: EJC50_02825, EJC50_19120.
* (S)-Malate <=> Pyruvate. (S)-Malate + NAD+ <=> Pyruvate + CO2 + NADH + H+ (R00214, EC 1.1.1.38). Catalysed by malate dehydrogenase (oxaloacetate-decarboxylating): EJC50_20815.
* Acetate => Acetyl-CoA. ATP + Acetate + CoA <=> AMP + Diphosphate + Acetyl-CoA (R00235, EC 6.2.1.1). Catalysed by acetyl-CoA synthetase: EJC50_17030, acsA (EJC50_22300).
* 10-Formyltetrahydrofolate => 5,10-Methenyltetrahydrofolate. 5,10-Methenyltetrahydrofolate + H2O <=> 10-Formyltetrahydrofolate + H+ (R01655, EC 3.5.4.9). Catalysed by methylenetetrahydrofolate dehydrogenase (NADP+) / methenyltetrahydrofolate cyclohydrolase: EJC50_06815, folD (EJC50_13945); methenyltetrahydrofolate cyclohydrolase: EJC50_06810.
* 5,10-Methenyltetrahydrofolate => 5,10-Methylenetetrahydrofolate. 5,10-Methylenetetrahydrofolate + NADP+ <=> 5,10-Methenyltetrahydrofolate + NADPH (R01220, EC 1.5.1.5). Catalysed by methylenetetrahydrofolate dehydrogenase (NADP+) / methenyltetrahydrofolate cyclohydrolase: EJC50_06815, folD.
* Propanoyl-CoA => Propenoyl-CoA. Electron-transferring flavoprotein + Propanoyl-CoA <=> Reduced electron-transferring flavoprotein + Propenoyl-CoA (R04432, EC 1.3.8.1). Catalysed by butyryl-CoA dehydrogenase: EJC50_08495.
* 3-Oxopropanoate => Acetyl-CoA. 3-Oxopropanoate + CoA + NAD+ <=> Acetyl-CoA + CO2 + NADH + H+ (R00705, EC 1.2.1.18, 1.2.1.27). Catalysed by malonate-semialdehyde dehydrogenase (acetylating) / methylmalonate-semialdehyde dehydrogenase: EJC50_26085.
* 3-Oxopropanoate => Acetyl-CoA. 3-Oxopropanoate + CoA + NADP+ <=> Acetyl-CoA + CO2 + NADPH + H+ (R00706, EC 1.2.1.18). Catalysed by malonate-semialdehyde dehydrogenase (acetylating) / methylmalonate-semialdehyde dehydrogenase: EJC50_26085.
* D-Ribose 5-phosphate <=> 5-Phospho-alpha-D-ribose 1-diphosphate. ATP + D-Ribose 5-phosphate <=> AMP + 5-Phospho-alpha-D-ribose 1-diphosphate (R01049, EC 2.7.6.1). Catalysed by ribose-phosphate pyrophosphokinase: EJC50_05270, EJC50_25205.
* (S)-Malate <=> Acetyl-CoA + Glyoxylate. (S)-Malate + CoA <=> Acetyl-CoA + H2O + Glyoxylate (R00472, EC 2.3.3.9). Catalysed by malate synthase: EJC50_19180.
* Pyruvate => Acetyl-CoA. Pyruvate + CoA + NAD+ <=> Acetyl-CoA + CO2 + NADH + H+ (R00209, EC 1.2.1.104). Catalysed by pyruvate dehydrogenase E1 component subunit beta: EJC50_21410; dihydrolipoyl dehydrogenase: lpdA; pyruvate dehydrogenase E2 component (dihydrolipoyllysine-residue acetyltransferase): EJC50_21405.
* Crotonoyl-CoA => Butanoyl-CoA. Butanoyl-CoA + NAD+ <=> Crotonoyl-CoA + NADH + H+ (R01171, EC 1.3.1.44). Catalysed by enoyl-[acyl-carrier protein] reductase / trans-2-enoyl-CoA reductase (NAD+): EJC50_24280.
* Butanoyl-CoA => Crotonoyl-CoA. Butanoyl-CoA + FAD <=> FADH2 + Crotonoyl-CoA (R01175, EC 1.3.8.1). Catalysed by butyryl-CoA dehydrogenase: EJC50_08495.
* (S)-3-Hydroxybutanoyl-CoA <=> Acetoacetyl-CoA. (S)-3-Hydroxybutanoyl-CoA + NADP+ <=> Acetoacetyl-CoA + NADPH + H+ (R01976, EC 1.1.1.157). Catalysed by 3-hydroxybutyryl-CoA dehydrogenase: EJC50_08505, EJC50_14695.
* 2-Oxoglutarate => Succinyl-CoA. 2-Oxoglutarate + CoA + NAD+ <=> Succinyl-CoA + CO2 + NADH + H+ (R08549, EC 1.2.1.105). Catalysed by 2-oxoglutarate dehydrogenase E1 component: EJC50_21140; dihydrolipoyl dehydrogenase: lpdA; 2-oxoglutarate dehydrogenase E2 component (dihydrolipoamide succinyltransferase): odhB.
* alpha-D-Glucose 6-phosphate <=> beta-D-Fructose 6-phosphate (R02740, EC 5.3.1.9). Catalysed by glucose-6-phosphate isomerase: EJC50_27310.
* L-Serine => Ammonia + Pyruvate. L-Serine <=> Pyruvate + Ammonia (R00220, EC 4.3.1.17, 4.3.1.19). Catalysed by L-serine dehydratase: sdaAA (EJC50_10625), sdaAB (EJC50_10630); threonine dehydratase: ilvA (EJC50_07005).
* D-Gluconic acid => 6-Phospho-D-gluconate. ATP + D-Gluconic acid <=> ADP + 6-Phospho-D-gluconate (R01737, EC 2.7.1.12). Catalysed by gluconokinase: gntK (EJC50_15805), gntK (EJC50_26790).
* Formaldehyde => Formate. Formaldehyde + NAD+ + H2O <=> Formate + NADH + H+ (R00604, EC 1.2.1.46). Catalysed by glutathione-independent formaldehyde dehydrogenase: fdhA (EJC50_22830).

## Modules complete in this genome
* Serine biosynthesis, glycerate-3P => serine (M00020)
* Cysteine biosynthesis, serine => cysteine (M00021)
* Formaldehyde assimilation, ribulose monophosphate pathway (M00345)
* Citrate cycle, second carbon oxidation, 2-oxoglutarate => oxaloacetate (M00011)
* Glycolysis, core module involving three-carbon compounds (M00002)
* Pentose phosphate pathway (Pentose phosphate cycle) (M00004)
* PRPP biosynthesis, ribose-5P => PRPP (M00005)
* Pentose phosphate pathway, oxidative phase, glucose-6P => ribulose-5P (M00006)
* Glycolysis (Embden-Meyerhof pathway), glucose => pyruvate (M00001)
* Pentose phosphate pathway, non-oxidative phase, fructose-6P => ribose-5P (M00007)
* Glycine cleavage system (M00621)
* Phosphate acetyltransferase-acetate kinase pathway, acetyl-CoA => acetate (M00579)
* Pentose phosphate pathway, archaea, fructose-6P => ribose-5P (M00580)
* CAM (Crassulacean acid metabolism), dark (M00168)
* Methylcitrate cycle (M00982)
